53345.74 (emmamglass/Bacterial_Pathogens_GENRE_Database): Aminoacyl-tRNA biosynthesis
Organism: Enterococcus durans
21 reactions and 35 genes.
The model file names no subsystems; reactions are grouped by the subsystem or pathway that their identifiers have in BiGG, VMH, KEGG or MetaCyc, so a group may be only a fragment of its pathway.
The model names genes by KEGG entries, such as edu:LIU_03680. These are probably homologs, not this organism's own genes.

1. Histidyl-tRNA synthetase, EC 6.1.1.21
   L-Histidine + tRNA(His) + ATP <=> AMP + L-Histidyl-tRNA(His) + PPi + H+  (cytosol)
   Genes: edu:LIU_03680

2. L-Methionine:tRNAMet ligase (AMP-forming), EC 6.1.1.10
   L-Methionine + tRNA(Met) + ATP <=> L-Methionyl-tRNA + PPi + AMP + H+  (cytosol)
   Genes: edu:LIU_12340

3. L-Cysteine:tRNA(Cys) ligase (AMP-forming), EC 6.1.1.16
   tRNA(Cys) + ATP + L-Cysteine <=> L-Cysteinyl-tRNA(Cys) + PPi + AMP + H+  (cytosol)
   Genes: mpu:MYPU_1770 or edu:LIU_02025

4. Aspartyl-tRNA synthetase, EC 6.1.1.12, 6.1.1.23
   tRNA(Asp) + ATP + L-Aspartate <=> L-Aspartyl-tRNA(Asp) + PPi + AMP + H+  (cytosol)
   Genes: edu:LIU_03685

5. L-Lysine:tRNALys ligase (AMP-forming), EC 6.1.1.6
   L-Lysine + tRNA(Lys) + ATP <=> L-Lysyl-tRNA + PPi + AMP  (cytosol)
   Genes: sng:SNE_A16900 or ahk:NCTC10172_01115 or edu:LIU_02355 or goc:CXX93_02435 or ksk:KSE_39500

6. L-Phenylalanine:tRNA(Ala) ligase (AMP-forming), EC 6.1.1.20
   tRNA(Phe) + ATP + L-Phenylalanine <=> L-Phenylalanyl-tRNA(Phe) + PPi + AMP + H+  (cytosol)
   Genes: pln:Plano_1141 or edu:LIU_07390 or edu:LIU_07385

7. L-Threonine:tRNA(Thr) ligase (AMP-forming), EC 6.1.1.3
   L-Threonine + tRNA(Thr) + ATP <=> L-Threonyl-tRNA(Thr) + PPi + AMP + 2 H+  (cytosol)
   Genes: edu:LIU_05880

8. L-Leucine:tRNA(Leu) ligase (AMP-forming), EC 6.1.1.4
   tRNA(Leu) + ATP + L-Leucine <=> L-Leucyl-tRNA + PPi + AMP + H+  (cytosol)
   Genes: edu:LIU_02565

9. Isoleucyl-tRNA synthetase, EC 6.1.1.5
   tRNA(Ile) + ATP + L-Isoleucine <=> L-Isoleucyl-tRNA(Ile) + PPi + AMP + H+  (cytosol)
   Genes: ehr:EHR_00330 or gxl:H845_2502

10. Glycine:tRNA(Gly) ligase (AMP-forming), EC 6.1.1.14
   tRNA(Gly) + ATP + Glycine <=> Glycyl-tRNA(Gly) + PPi + AMP + H+  (cytosol)
   Genes: edu:LIU_10610 or edu:LIU_10615

11. L-Serine:tRNA(Ser) ligase (AMP-forming), EC 6.1.1.11
   tRNA(Ser) + ATP + L-Serine <=> L-Seryl-tRNA(Ser) + PPi + AMP + 2 H+  (cytosol)
   Genes: edu:LIU_01380

12. Alanine---Trna Ligase, EC 6.1.1.7
   tRNA(Ala) + ATP + L-Alanine <=> L-Alanyl-tRNA + PPi + AMP + H+  (cytosol)
   Genes: edu:LIU_07730

13. Asparaginyl-Trna Synthetase, Miotchondrial, EC 6.1.1.22
   tRNA(Asn) + ATP + L-Asparagine <=> PPi + AMP + H+ + Asn-tRNA(Asn)  (cytosol)
   Genes: edu:LIU_10425

14. Asp-tRNA(Asn):L-glutamine amido-ligase (ADP-forming), EC 6.3.5.6
   Asn-tRNA(Asn) + ADP + Phosphate + L-Glutamate + 2 H+ <=> Asp-tRNA(Asn) + H2O + ATP + L-Glutamine  (cytosol)
   Genes: ert:EUR_22340 or edu:LIU_09375 or edu:LIU_09380 or edu:LIU_09385

15. Glu-Trna(Gln):L-Glutamine Amido-Ligase(Adp-Forming), EC 6.3.5.7
   H2O + L-Glutamine + Glu-tRNA(Gln) + ATP <=> L-Glutamate + Gln-tRNA(Gln) + ADP + Phosphate + H+  (cytosol)
   Genes: ert:EUR_22340 or mru:mru_1426 or edu:LIU_09375 or edu:LIU_09380 or edu:LIU_09385

16. Glutamate-Trna Ligase (Glutamyl-Trna Synthetase) (Glurs), Putative, EC 6.1.1.24
   tRNA(Gln) + ATP + L-Glutamate <=> PPi + AMP + Glu-tRNA(Gln)  (cytosol)
   Genes: edu:LIU_02015

17. L-Proline:tRNA(Pro) ligase (AMP-forming), EC 6.1.1.15
   tRNA(Pro) + ATP + L-Proline <=> L-Prolyl-tRNA(Pro) + PPi + AMP + 2 H+  (cytosol)
   Genes: edu:LIU_09775 or faa:HMPREF0389_01174

18. L-Tyrosine:tRNA(Tyr) ligase (AMP-forming), EC 6.1.1.1
   tRNA(Tyr) + ATP + L-Tyrosine <=> L-Tyrosyl-tRNA(Tyr) + PPi + AMP + H+  (cytosol)
   Genes: mbc:MYB_02065 or edu:LIU_00050

19. L-Tryptophan -tRNA(Trp) ligase (AMP-forming), EC 6.1.1.2
   tRNA(Trp) + ATP + L-Tryptophan <=> L-Tryptophanyl-tRNA(Trp) + PPi + AMP + H+  (cytosol)
   Genes: edu:LIU_07395

20. L-Valine:tRNAVal ligase (AMP-forming), EC 6.1.1.9
   tRNA(Val) + ATP + L-Valine <=> L-Valyl-tRNA(Val) + PPi + AMP + H+  (cytosol)
   Genes: edu:LIU_11885

21. Arginyl-tRNA synthetase, EC 6.1.1.19
   tRNA(Arg) + ATP + L-Arginine <=> L-Arginyl-tRNA + PPi + AMP + H+  (cytosol)
   Genes: edu:LIU_09820